AGORA2 Salmonella enterica subsp enterica serovar Typhimurium str STm11: Glyoxylate and dicarboxylate metabolism
Organism: Salmonella enterica subsp enterica serovar Typhimurium str STm11
13 reactions and 35 genes.

1. 2-Hydroxy-3-oxoadipate glyoxylate-lyase (carboxylating)
   2-Hydroxy-3-oxoadipate + CO2 <=> 2-Oxoglutarate + glyoxylate + H+  (cytosol)
   Genes: B579_RS41770

2. glyoxalate carboligase, EC 4.1.1.47
   2 glyoxylate + H+ => 2-Hydroxy-3-oxopropanoate + CO2  (cytosol)
   Genes: WP_001096865.1 or B579_RS44140
   MetaNetX MNXR2736

3. hydroxypyruvate isomerase, EC 5.3.1.22
   3-hydroxypyruvate <=> 2-Hydroxy-3-oxopropanoate  (cytosol)
   Genes: B579_RS44135 or WP_000943591.1 or WP_001136888.1 or B579_RS32815
   MetaNetX MNXR3014

4. tartronate semialdehyde reductase irreversible
   2-Hydroxy-3-oxopropanoate + H+ + NADH => D-glycerate + NAD+  (cytosol)
   Genes: (B579_RS47205 or WP_000178106.1 or B579_RS44130 or WP_000765810.1) or (B579_RS47205 or WP_000765810.1 or WP_000178106.1 or B579_RS44130)

5. Glycerate Kinase, EC 2.7.1.165, 2.7.1.31
   ATP + D-glycerate => D-Glycerate 2-phosphate + ADP + H+  (cytosol)
   Genes: B579_RS39790 or B579_RS46495
   KEGG R08572; MetaNetX MNXR100329

6. tartronate semialdehyde reductase, NADP, EC 1.1.1.60
   2-Hydroxy-3-oxopropanoate + H+ + NADPH <=> D-glycerate + NADP+  (cytosol)
   Genes: (WP_000765810.1 or B579_RS44130 or WP_000178106.1 or B579_RS47205) or (WP_000765810.1 or WP_000178106.1 or B579_RS44130 or B579_RS47205)
   MetaNetX MNXR6034

7. Glyoxylate Oxidase
   glyoxylate + H2O + NAD+ => 2 H+ + NADH + oxalate(2-)  (cytosol)
   Genes: WP_001097680.1 or WP_000183985.1 or WP_000153505.1 or B579_RS47790
   MetaNetX MNXR100304

8. Glyoxylate synthase, reversible, EC 2.3.3.9
   CoA + H+ + L-malate <=> Acetyl-CoA + glyoxylate + H2O  (cytosol)
   Genes: 1218151.3.4277_44.peg
   MetaNetX MNXR3388

9. formamidase, EC 3.5.1.49
   Formamide + H2O => Formate + Ammonium  (cytosol)

10. Formate Dehydrogenase, EC 1.2.1.2
   Formate + NAD+ => CO2 + NADH  (cytosol)
   Genes: B579_RS40860 or (B579_RS40875 or B579_RS40870) or B579_RS40865 or (B579_RS51125 or B579_RS51120) or B579_RS51135 or B579_RS51130 or B579_RS51115
   Rhea 15988; KEGG R00519; MetaNetX MNXR99475

11. lacaldehyde reductase (S-propane-1,2-diol forming), EC 1.1.1.77
   H+ + (S)-lactaldehyde + NADH <=> (S)-propane-1,2-diol + NAD+  (cytosol)
   Genes: (WP_000013565.1 or WP_000009249.1 or B579_RS33105) or (WP_000009249.1 or WP_000013565.1 or B579_RS33105)
   Rhea 15936; KEGG R02258; MetaNetX MNXR95714

12. Phosphoglycolate Phosphatase, EC 3.1.3.18
   2-phosphonatoglycolate(3-) + H2O => glycolate + phosphate  (cytosol)
   Genes: B579_RS39315 or WP_000359655.1
   MetaNetX MNXR4193

13. L(+)-tartrate dehydratase, EC 4.2.1.32
   L-tartrate => H2O + Oxaloacetate  (cytosol)
   Genes: B579_RS39885 or (B579_RS46850 or B579_RS39890)
   MetaNetX MNXR8544